Terpenoid backbone biosynthesis in Leisingera methylohalidivorans DSM 14336
Subsystem of KBase model GCF_000511355.1, a genome-scale metabolic model of Leisingera methylohalidivorans DSM 14336. It holds 13 reactions and 7 genes.
The model file names no subsystems; reactions are grouped by the subsystem or pathway that their identifiers have in BiGG, VMH, KEGG or MetaCyc, so a group may be only a fragment of its pathway.

- NADPH + H+ + 1-Hydroxy-2-methyl-2-butenyl 4-diphosphate => H2O + NADP + DMAPP in the cytosol. dimethyallyl diphosphate:NADP+ oxidoreductase (EC 1.17.1.2), encoded by METH_RS00700.
- Isopentenyldiphosphate <=> DMAPP in the cytosol. Isopentenyl-diphosphate delta3-delta2-isomerase (EC 5.3.3.2), encoded by METH_RS18100.
- Isopentenyldiphosphate + DMAPP => PPi + H+ + Geranyldiphosphate in the cytosol. Dimethylallyl-diphosphate:isopentenyl-diphosphate (EC 2.5.1.1), encoded by METH_RS19590.
- Isopentenyldiphosphate + Geranyldiphosphate => PPi + H+ + Farnesyldiphosphate in the cytosol. Geranyl-diphosphate:isopentenyl-diphosphate geranyltrans-transferase (EC 2.5.1.10), encoded by METH_RS19590.
- 8 Isopentenyldiphosphate + Farnesyldiphosphate <=> 8 PPi + 8 H+ + Bactoprenyl diphosphate in the cytosol. Undecaprenyl diphosphate synthase (EC 2.5.1.31), encoded by METH_RS09755.
- 3 Isopentenyldiphosphate + Farnesyldiphosphate => 3 PPi + 3 H+ + all-trans-Hexaprenyl diphosphate in the cytosol. (2E,6E)-farnesyl-diphosphate:isopentenyl-diphosphate farnesyltranstransferase (adding 3 isopentenyl units) (EC 2.5.1.83), no gene assigned.
- NADP + 2-C-methyl-D-erythritol4-phosphate <=> NADPH + H+ + 1-deoxy-D-xylulose5-phosphate in the cytosol. 1-Deoxy-D-xylulose-5-phosphate isomeroreductase (EC 1.1.1.267), encoded by METH_RS09745.
- NADH + H+ + 1-Hydroxy-2-methyl-2-butenyl 4-diphosphate => H2O + NAD + DMAPP in the cytosol. 1-hydroxy-2-methyl-2-(E)-butenyl 4-diphosphate reductase (dmpp) (EC 1.17.1.2), encoded by METH_RS00700.
- NADH + H+ + 1-Hydroxy-2-methyl-2-butenyl 4-diphosphate => H2O + NAD + Isopentenyldiphosphate in the cytosol. isopentenyl-diphosphate:NAD+ oxidoreductase (EC 1.17.1.2), encoded by METH_RS00700.
- CTP + 2-C-methyl-D-erythritol4-phosphate <=> PPi + 4--cytidine5-diphospho-2-C-methyl-D-erythritol in the cytosol. CTP: 2-C-Methyl-D-erythritol 4-phosphate cytidylyltransferase (EC 2.7.7.60), encoded by METH_RS09475.
- ATP + 4--cytidine5-diphospho-2-C-methyl-D-erythritol <=> ADP + H+ + 2-phospho-4--cytidine5-diphospho-2-C-methyl-D-erythritol in the cytosol. ATP:4-(Cytidine 5'-diphospho)-2-C-methyl-D-erythritol 2-phosphotransferase (EC 2.7.1.148), encoded by METH_RS03025.
- 2-phospho-4--cytidine5-diphospho-2-C-methyl-D-erythritol <=> CMP + 2-C-methyl-D-erythritol2-4-cyclodiphosphate in the cytosol. 2-Phospho-4-(cytidine 5'-diphospho)-2-C-methyl-D-erythritol CMP-lyase (cyclizing) (EC 4.6.1.12), encoded by METH_RS09475.
- NADPH + H+ + 1-Hydroxy-2-methyl-2-butenyl 4-diphosphate => H2O + NADP + Isopentenyldiphosphate in the cytosol. isopentenyl-diphosphate:NAD(P)+ oxidoreductase (EC 1.17.1.2), encoded by METH_RS00700.

Genes: METH_RS00700, METH_RS09745, METH_RS18100, METH_RS09475, METH_RS03025, METH_RS19590, METH_RS09755